Reactions with no subsystem in Streptococcus sanguinis SK36
Subsystem of AGORA2 Streptococcus sanguinis SK36, a genome-scale metabolic model of Streptococcus sanguinis SK36, version 2.01. It holds 4 reactions and 18 genes.

- ADP [cytosol] + 4 H+ [extracellular space] + phosphate [cytosol] → ATP [cytosol] + H2O [cytosol] + 3 H+ [cytosol]. ATP synthase (four protons for one ATP) (EC 3.6.3.14), encoded by (388919.8.peg.701 and 388919.8.peg.702 and 388919.8.peg.703 and 388919.8.peg.704 and 388919.8.peg.705 and 388919.8.peg.706 and 388919.8.peg.707 and 388919.8.peg.708) or (388919.8.peg.75 and 388919.8.peg.76 and 388919.8.peg.77 and 388919.8.peg.78 and 388919.8.peg.79 and 388919.8.peg.81 and 388919.8.peg.82 and 388919.8.peg.83).
- 2 Fe2+ + H+ + NAD+ ⇌ 2 Fe3+ + NADH in the cytosol. Fe2 NAD oxidoreductase, encoded by g.1182.peg.1162.
- 0.0079397 10-Formyltetrahydrofolate + 0.0079397 2-Demethylmenaquinone 8 + 0.0079397 5-Methyltetrahydrofolate + 0.0079397 acyl carrier protein + 0.0018061 Peptidoglycan polymer (n subunits) + 0.0079397 Adenosylcobalamin + 0.0018061 Anteisoheptadecanoyllipoteichoic acid (n=24), linked, unsubstituted + 0.0018061 Anteisoheptadecanoyllipoteichoic acid (n=24), linked, N-acetyl-D-glucosamine + 0.0018061 Anteisoheptadecanoyllipoteichoic acid (n=24), linked, D-alanine substituted + 0.0018061 Anteisoheptadecanoyllipoteichoic acid (n=24), linked, glucose substituted + 0.26756 L-alanine + 0.0079397 S-Adenosyl-L-methionine + 0.1934 L-arginine + 0.14833 L-asparagine + 0.14833 L-aspartate + 41.2914 ATP + 0.0079397 calcium(2+) + 0.0079397 Chloride + 0.0085871 cardiolipin (tetraoctadecanoyl, n-C18:0) + 0.0085871 cardiolipin (14-methyl-hexadecanoyl, anteiso-C17) + 0.0085871 cardiolipin (15-methyl-hexadecanoyl, iso-C17) + 0.0079397 CoA + 0.0079397 Co2+ + 0.026124 CTP + 0.0079397 Cu2+ + 0.056954 L-cysteine + 0.015211 dATP + 0.011664 dCTP + 0.011664 dGTP + DNA replication + 0.015211 dTTP + 0.0079397 FAD + 0.0079397 Fe2+ + 0.0079397 Fe3+ + 0.26101 L-glutamine + 0.26101 L-glutamate + 0.40933 Glycine + 0.0018061 glycerol teichoic acid (n=45), linked, unsubstituted + 0.0018061 glycerol teichoic acid (n=45), linked, D-ala substituted + 0.0018061 glycerol teichoic acid (n=45), linked, glucose substituted + 0.0079397 Reduced glutathione + 0.042403 GTP + 41.257 H+ + 0.081948 L-histidine + 0.0018061 Isoheptadecanoyllipoteichoic acid (n=24), linked, unsubstituted + 0.0018061 Isoheptadecanoyllipoteichoic acid (n=24), linked, N-acetyl-D-glucosamine + 0.0018061 Isoheptadecanoyllipoteichoic acid (n=24), linked, D-alanine substituted + 0.0018061 Isoheptadecanoyllipoteichoic acid (n=24), linked, glucose substituted + 0.27043 L-isoleucine + 0.0079397 potassium + 0.34746 L-leucine + 0.3237 L-lysine + 0.1135 L-methionine + 0.0079397 magnesium + 0.0079397 Mn2+ + 0.0079397 Menaquinone 8 + 0.0079397 NAD+ + 0.0079397 NADP+ + 0.0085871 phosphatidylethanolamine (dioctadecanoyl, n-C18:0) + 0.0085871 Phosphatidylethanolamine (14-methyl-hexadecanoyl, anteiso-C17) + 0.0085871 Phosphatidylethanolamine (15-methyl-hexadecanoyl, iso-C17) + 0.0085871 Phosphatidylglycerol (dioctadecanoyl, n-C18:0) + 0.0085871 Phosphatidylglycerol (14-methyl-hexadecanoyl, anteiso-C17) + 0.0085871 Phosphatidylglycerol (15-methyl-hexadecanoyl, iso-C17) + 0.17619 L-phenylalanine + 0.0079397 Protoheme + 0.16103 L-proline + Protein biosynthesis + 0.0079397 Putrescine + 0.0079397 Pyridoxal 5-phosphate + 0.0079397 Ubiquinone-8 + 0.0079397 Riboflavin + RNA transcription + 0.21675 L-serine + 0.0079397 Siroheme + 0.0079397 sulfate + 0.0079397 Spermidine + 0.0018061 Stearoyllipoteichoic acid (n=24), linked, unsubstituted + 0.0018061 Stearoyllipoteichoic acid (n=24), linked, N-acetyl-D-glucosamine + 0.0018061 Stearoyllipoteichoic acid (n=24), linked, D-alanine substituted + 0.0018061 Stearoyllipoteichoic acid (n=24), linked, glucose substituted + 0.0018061 minor teichoic acid (acetylgalactosamine glucose phosphate, n=30) + 0.0079397 5,6,7,8-Tetrahydrofolate + 0.0079397 Thiamine diphosphate + 0.18684 L-threonine + 0.054496 L-tryptophan + 0.11104 L-tyrosine + 0.0018061 Undecaprenyl diphosphate + 0.028225 UTP + 0.30772 L-valine + 0.0079397 Zinc → 0.0072242 Peptidoglycan polymer (n-1 subunits) + 41.257 ADP + 0.0079397 apoprotein + Produced biomass + 0.0079397 Cobinamide + 0.0079397 5,6-Dimethylbenzimidazole + 45.354 H2O + 41.2491 phosphate + 0.1849 Diphosphate in the cytosol. biomass164, no gene assigned.
- H+ + NADH + Riboflavin → NAD+ + Reduced riboflavin in the cytosol. flavin reductase (NAD) (EC 1.5.1.36, 1.5.1.41), encoded by g.1182.peg.1346.

Genes: 388919.8.peg.701, 388919.8.peg.702, 388919.8.peg.703, 388919.8.peg.704, 388919.8.peg.705, 388919.8.peg.706, 388919.8.peg.707, 388919.8.peg.708, 388919.8.peg.75, 388919.8.peg.76, 388919.8.peg.77, 388919.8.peg.78, 388919.8.peg.79, 388919.8.peg.81, 388919.8.peg.82, 388919.8.peg.83, g.1182.peg.1162, g.1182.peg.1346